Cardiolipin Biosynthesis CL(18:4(6Z,9Z,12Z,15Z)/18:0/20:5(5Z,8Z,11Z,14Z,17Z)/16:1(9Z)) (SMP0219576)

Organism: Homo sapiens
Category: Metabolic

Description:
Cardiolipin (CL) is an important component of the inner mitochondrial membrane where it constitutes about 20% of the total lipid composition. It is essential for the optimal function of numerous enzymes that are involved in mitochondrial energy metabolism (Wikipedia). Cardiolipin biosynthesis occurs mainly in the mitochondria, but there also exists an alternative synthesis route for CDP-diacylglycerol that takes place in the endoplasmic reticulum. This second route may supplement this pathway. All membrane-localized enzymes are coloured dark green in the image. First, dihydroxyacetone phosphate (or glycerone phosphate) from glycolysis is used by the cytosolic enzyme glycerol-3-phosphate dehydrogenase [NAD(+)] to synthesize sn-glycerol 3-phosphate. Second, the mitochondrial outer membrane enzyme glycerol-3-phosphate acyltransferase esterifies an acyl-group to the sn-1 position of sn-glycerol 3-phosphate to form 1-acyl-sn-glycerol 3-phosphate (lysophosphatidic acid or LPA). Third, the enzyme 1-acyl-sn-glycerol-3-phosphate acyltransferase converts LPA into phosphatidic acid (PA or 1,2-diacyl-sn-glycerol 3-phosphate) by esterifying an acyl-group to the sn-2 position of the glycerol backbone. PA is then transferred to the inner mitochondrial membrane to continue cardiolipin synthesis. Fourth, magnesium-dependent phosphatidate cytidylyltransferase catalyzes the conversion of PA into CDP-diacylglycerol. Fifth, CDP-diacylglycerol--glycerol-3-phosphate 3-phosphatidyltransferase synthesizes phosphatidylglycerophosphate (PGP). Sixth, phosphatidylglycerophosphatase and protein-tyrosine phosphatase dephosphorylates PGP to form phosphatidylglycerol (PG). Last, cardiolipin synthase catalyzes the synthesis of cardiolipin by transferring a phosphatidyl group from a second CDP-diacylglycerol to PG. It requires a divalent metal cation cofactor.

Reactions among these elements:
1. Dihydroxyacetone phosphate + NADH => Glycerol 3-phosphate + NAD; catalyst: Glycerol-3-phosphate dehydrogenase [NAD(+)], cytoplasmic (GPD1)
2. Stearidonoyl-CoA + Glycerol 3-phosphate => Coenzyme A + LysoPA(18:4(6Z,9Z,12Z,15Z)/0:0); catalyst: Glycerol-3-phosphate acyltransferase (GPAM)

Proteins:
Glycerol-3-phosphate dehydrogenase [NAD(+)], cytoplasmic (GPD1, P21695); 1-Acyl-sn-glycerol-3-phosphate acyltransferase epsilon (AGPAT5, Q9NUQ2); Phosphatidate cytidylyltransferase 2 (CDS2, O95674); CDP-diacylglycerol--glycerol-3-phosphate 3-phosphatidyltransferase, mitochondrial (PGS1, Q32NB8); Phosphatidylglycerophosphatase and protein-tyrosine phosphatase 1 (PTPMT1, Q8WUK0); Cardiolipin synthase (CRLS1, Q9UJA2); Glycerol-3-phosphate acyltransferase

Genes in the diagram:
GPAM

Metabolites:
Coenzyme A; Cytidine monophosphate; Cytidine triphosphate; Dihydroxyacetone phosphate; Glycerol 3-phosphate; Hydrogen Ion; LysoPA(18:4(6Z,9Z,12Z,15Z)/0:0); NAD; NADH; PA(18:4(6Z,9Z,12Z,15Z)/18:0); PG(16:0/16:0); Phosphate; Pyrophosphate; Stearidonoyl-CoA; Stearoyl-CoA; Water

References:
PMID 16678169, PMID 21173190, PMID 22409430, PMID 18238778, PMID 16460752, PMID 24549054, PMID 7772607, PMID 14702039, PMID 17974005